One subsystem of blankName (saracardoso/Metabolic_Models), a genome-scale metabolic model of Homo sapiens: 4 reactions and 2 genes.

1. Protoporphyrinogen Oxidase, Mitochondrial, EC 1.3.3.4
   3 O2 + 2 protoporphyrinogen IX → 6 H2O + 2 protoporphyrin  (mitochondria)
   Genes: PPOX
   Evidence: PMID 8771201

2. Ferrochelatase, Mitochondrial, EC 4.99.1.1
   Fe2+ + protoporphyrin → 2 H+ + heme  (mitochondria)
   Genes: FECH
   Evidence: PMID 7983009

3. Protoporphyrinogen Oxidase (Aerobic)
   1.5 O2 + protoporphyrinogen IX → 3 H2O + protoporphyrin  (cytosol)
   Evidence: PMID 21749716 Closed in the default model.

4. Ferrochelatase, Cytosol
   Fe2+ + protoporphyrin → 2 H+ + heme  (cytosol)
   Evidence: PMID 21749716 Closed in the default model.

Subsystem: Heme synthesis